Path2Models BMID000000142771: Nitrotoluene degradation
Organism: Helicobacter pylori Puno135
1 reaction and 4 genes.
The model assigns no subsystems; reactions are grouped by the KEGG pathway of their KEGG reaction, so a group may be only a fragment of its pathway. Arrows are two-way because the pipeline did not curate directions.

1. R08034, EC 1.12.7.2, 1.12.99.6, 1.2.7.1, 1.2.7.4, 1.2.99.2, 2.1.1.245
   2,4-Diamino-6-nitrotoluene <-> 2,4-Diamino-6-hydroxylaminotoluene  (intracellular)
   Genes: HPPN135_05665 or HPPN135_05670 or HPPN135_05675 or HPPN135_05680

Genes: HPPN135_05665, HPPN135_05670, HPPN135_05675, HPPN135_05680